One subsystem of AGORA2 Salmonella enterica subsp enterica serovar Typhimurium str STm9, a genome-scale metabolic model of Salmonella enterica subsp enterica serovar Typhimurium str STm9, version 2.01: 20 reactions and 35 genes.

1. N-Acetylneuraminate lyase, EC 4.1.3.3
   N-acetylneuraminate => N-acetyl-D-mannosamine + Pyruvate  (cytosol)
   Genes: (B577_RS31115 or WP_001029667.1) or (B577_RS31115 or WP_001029667.1)

2. N-Acetyl-D-Mannosamine Kinase, EC 2.7.1.60
   N-acetyl-D-mannosamine + ATP => N-acetyl-D-mannosamine 6-phosphate(2-) + ADP + H+  (cytosol)
   Genes: WP_000208976.1 or B577_RS31100

3. N-acetylmannosamine 6-phosphate epimerase, EC 5.1.3.9
   N-acetyl-D-mannosamine 6-phosphate(2-) <=> N-acetyl-D-glucosamine 6-phosphate(2-)  (cytosol)
   Genes: WP_000054243.1 or B577_RS31105 or B577_RS45140 or WP_000054441.1

4. Phosphoacetylglucosamine Mutase, EC 5.4.2.3
   N-acetyl-D-glucosamine 6-phosphate(2-) <=> N-Acetyl-D-glucosamine 1-phosphate  (cytosol)
   Genes: B577_RS33570 or WP_000816454.1

5. UDP-N-Acetylglucosamine Diphosphorylase, EC 2.7.7.23
   N-Acetyl-D-glucosamine 1-phosphate + H+ + UTP => Diphosphate + UDP-N-acetyl-alpha-D-glucosamine(2-)  (cytosol)
   Genes: 1218149.3.3754_5_4.peg

6. UDP-N-acetylglucosamine 2-epimerase, EC 5.1.3.14
   UDP-N-acetyl-alpha-D-glucosamine(2-) <=> UDP-N-acetyl-D-mannosamine  (cytosol)
   Genes: B577_RS42630 or WP_000866685.1

7. UDP-N-acetyl-D-mannosamine oxidoreductase, EC 1.1.1.336
   H2O + 2 NAD+ + UDP-N-acetyl-D-mannosamine => 3 H+ + 2 NADH + UDP-N-acetyl-D-mannosaminouronate  (cytosol)
   Genes: WP_000011227.1 or B577_RS42635

8. UDP-N-acetyl-D-glucosamine 2-epimerase (Hydrolysis), EC 3.2.1.183, 5.1.3.14, 5.1.3.7
   H2O + UDP-N-acetyl-alpha-D-glucosamine(2-) <=> N-acetyl-D-mannosamine + H+ + UDP  (cytosol)
   Genes: B577_RS42630 or WP_000866685.1

9. UDP-N-Acetylglucosamine 4-Epimerase, EC 5.1.3.7
   UDP-N-acetyl-alpha-D-glucosamine(2-) <=> UDP-N-acetyl-D-galactosamine(2-)  (cytosol)
   Genes: B577_RS39405 or (B577_RS39405 or WP_001265465.1 or B577_RS48615)

10. UDP-N-acetylglucosamine acyltransferase, EC 2.3.1.129
   (R)-3-Hydroxytetradecanoyl-[acyl-carrier protein] + UDP-N-acetyl-alpha-D-glucosamine(2-) <=> acyl carrier protein + UDP-3-O-(3-hydroxytetradecanoyl)-N-acetylglucosamine  (cytosol)
   Genes: B577_RS44100 or WP_000565950.1

11. UDP-N-acetylglucosamine 1-carboxyvinyltransferase (EC 2.5.1.7)
   Phosphoenolpyruvate + UDP-N-acetyl-alpha-D-glucosamine(2-) <=> phosphate + UDP-N-acetyl-3-O-(1-carboxyvinyl)-D-glucosamine  (cytosol)
   Genes: WP_000357288.1 or B577_RS30955

12. N-Acetylglucosamine-6-Phosphate Deacetylase, EC 3.5.1.25
   N-acetyl-D-glucosamine 6-phosphate(2-) + H2O => Acetate + D-Glucosamine 6-phosphate  (cytosol)
   Genes: WP_000271186.1 or B577_RS35260

13. Glucosamine-6-Phosphate Deaminase, EC 3.5.99.6
   D-Glucosamine 6-phosphate + H2O => D-Fructose 6-phosphate + Ammonium  (cytosol)
   Genes: B577_RS35255 or WP_001237059.1

14. Glutamine-Fructose-6-Phosphate Transaminase, EC 2.6.1.16
   D-Fructose 6-phosphate + L-glutamine => D-Glucosamine 6-phosphate + L-glutamate  (cytosol)
   Genes: 1218149.3.3753.peg or 1218149.3.4446.peg or 1218149.3.549.peg

15. Hexosaminidase, EC 3.2.1.52
   N,N-diacetylchitobiose + H2O <=> 2 N-acetyl-D-glucosamine  (cytosol)
   Genes: WP_000529340.1

16. N-Acetylglucosamine Kinase, EC 2.7.1.59
   N-acetyl-D-glucosamine + ATP => N-acetyl-D-glucosamine 6-phosphate(2-) + ADP + H+  (cytosol)

17. CDPglucose 4,6-hydro-lyase, EC 4.2.1.45
   CDPglucose => CDP-4-dehydro-6-deoxy-D-glucose + H2O  (cytosol)
   Genes: B577_RS48625 or (WP_001115209.1 or B577_RS29510)

18. UDPglucosamine 4-epimerase
   UDP-glucosamine <=> UDP-galactosamine  (cytosol)
   Genes: B577_RS48615 or WP_001265465.1 or B577_RS39405

19. Hexokinase (D-Glucosamine:ATP), EC 2.7.1.1, 2.7.1.8
   ATP + D-Glucosamine => ADP + D-Glucosamine 6-phosphate + H+  (cytosol)

20. UDPgalactopyranose mutase, EC 5.4.99.9
   UDP-D-galactose(2-) => UDP-D-galacto-1,4-furanose  (cytosol)
   Genes: WP_001524621.1 or B577_RS35080

Genes: B577_RS33570, WP_000816454.1, B577_RS31115, WP_001029667.1, WP_000271186.1, B577_RS35260, WP_000529340.1, WP_000054243.1, B577_RS31105, B577_RS45140, WP_000054441.1, WP_000208976.1, B577_RS31100, B577_RS48625, WP_001115209.1, B577_RS29510, B577_RS48615, WP_001265465.1, B577_RS39405, B577_RS35255, WP_001237059.1, 1218149.3.3753.peg, 1218149.3.4446.peg, 1218149.3.549.peg, WP_000011227.1, B577_RS42635, B577_RS42630, WP_000866685.1, B577_RS44100, WP_000565950.1, WP_000357288.1, B577_RS30955, 1218149.3.3754_5_4.peg, WP_001524621.1, B577_RS35080

Subsystem: Aminosugar metabolism